# Taurine and hypotaurine metabolism - Methanosarcina barkeri Fusaro
KEGG pathway mba00430
Organism: Methanosarcina barkeri Fusaro (Prokaryotes > Archaea > Methanobacteriota > Methanosarcina)
Projected from a reference pathway through KEGG orthologs, so not all of it need apply to this organism.
Class: Metabolism > Metabolism of other amino acids

Phosphate acetyltransferase-acetate kinase pathway, acetyl-CoA => acetate (module M00579, complete in this genome):
1) Acetyl-CoA <=> Acetyl phosphate. Acetyl-CoA + Orthophosphate <=> CoA + Acetyl phosphate (R00230, EC 2.3.1.8). Catalysed by phosphate acetyltransferase: Mbar_A1821.
2) Acetyl phosphate <=> Acetate. ATP + Acetate <=> ADP + Acetyl phosphate (R00315, EC 2.7.2.1). Catalysed by acetate kinase: Mbar_A1820.

Further reactions:
  L-Cysteate => Taurine. L-Cysteate <=> Taurine + CO2 (R01682, EC 4.1.1.15). Catalysed by glutamate decarboxylase: Mbar_A2744.
  L-Alanine <=> Pyruvate. L-Alanine + NAD+ + H2O <=> Pyruvate + Ammonia + NADH + H+ (R00396, EC 1.4.1.1). Catalysed by alanine dehydrogenase: Mbar_A3192.
  3-Sulfino-L-alanine => Hypotaurine. 3-Sulfino-L-alanine <=> Hypotaurine + CO2 (R02466, EC 4.1.1.15). Catalysed by glutamate decarboxylase: Mbar_A2744.

Compounds on the reference map, across all species:
Pyruvate; Acetyl-CoA; L-Glutamate; 2-Oxoglutarate; Acetate; L-Alanine; Acetaldehyde; Sulfite; L-Cysteine; Acetyl phosphate; Taurine; L-Cysteate; Hypotaurine; Sulfoacetaldehyde; 3-Sulfino-L-alanine; Cysteamine; Taurocyamine; N-Phosphotaurocyamine; Taurocholate; 2-Hydroxyethanesulfonate; 5-L-Glutamyl-taurine; Aminoacetaldehyde; Sulfoacetate; Sulfoacetyl-CoA

Modules complete in this genome:
  Phosphate acetyltransferase-acetate kinase pathway, acetyl-CoA => acetate (M00579)

Related pathways:
  Cysteine and methionine metabolism; Glutathione metabolism; Pyruvate metabolism; Sulfur metabolism
